Path2Models BMID000000142809: Glycosaminoglycan degradation
Organism: Actinobacillus suis H91-0380
2 reactions and 1 gene.
The model assigns no subsystems; reactions are grouped by the KEGG pathway of their KEGG reaction, so a group may be only a fragment of its pathway. Arrows are two-way because the pipeline did not curate directions.

1. R07809_c, EC 3.2.1.52
   H2O + MNXM9280 <-> N-acetyl-D-galactosamine + MNXM9325  (intracellular)
   Genes: ASU2_05800
   KEGG R07809

2. R07810_c, EC 3.2.1.52
   H2O + MNXM7904 <-> N-acetyl-D-galactosamine + MNXM9325  (intracellular)
   Genes: ASU2_05800
   KEGG R07810